One subsystem of 471876.6 (emmamglass/PATHGENN), a genome-scale metabolic model of Streptococcus pyogenes NZ131: 14 reactions and 11 genes.
The model file names no subsystems; reactions are grouped by the subsystem or pathway that their identifiers have in BiGG, VMH, KEGG or MetaCyc, so a group may be only a fragment of its pathway.
The model names genes by KEGG entries, such as rum:CK1_06990. These are probably homologs, not this organism's own genes.

1. 5-Formyltetrahydrofolate Cyclo-Ligase, EC 6.3.3.2
   5-Formyltetrahydrofolate + ATP => 5-10-Methenyltetrahydrofolate + ADP + Phosphate  (cytosol)
   Genes: rum:CK1_06990

2. Methenyltetrahydrofolate Cyclohydrolase, EC 3.5.4.9
   H+ + 10-Formyltetrahydrofolate <=> H2O + 5-10-Methenyltetrahydrofolate  (cytosol)
   Genes: spg:SpyM3_1157

3. Methylenetetrahydrofolate Dehydrogenase (Nadp+), EC 1.5.1.5
   NADPH + 5-10-Methenyltetrahydrofolate <=> NADP + 5-10-Methylenetetrahydrofolate  (cytosol)
   Genes: spg:SpyM3_1157

4. N2-Formyl-N1-(5-phospho-D-ribosyl)glycinamide formyltransferase, EC 2.1.2.2
   2 H+ + Tetrahydrofolate + N-Formyl-GAR <=> GAR + H2O + 5-10-Methenyltetrahydrofolate  (cytosol)
   Genes: soz:Spy49_0024

5. 5-Formiminotetrahydrofolate ammonia-lyase (cyclizing), EC 4.3.1.4
   2 H+ + 5-Formiminotetrahydrofolate <=> NH3 + 5-10-Methenyltetrahydrofolate  (cytosol)
   Genes: acf:AciM339_1462

6. 5-Formyltetrahydrofolate:L-glutamate N-formiminotransferase, EC 2.1.2.5
   L-Glutamate + 5-Formyltetrahydrofolate => N-Formyl-L-glutamate + H+ + Tetrahydrofolate  (cytosol)
   Genes: spg:SpyM3_1774 or acf:AciM339_1462

7. 5,6,7,8-Tetrahydrofolate:Nadp+ Oxidoreductase, EC 1.5.1.3
   2 NADPH + Folate + 2 H+ <=> 2 NADP + Tetrahydrofolate  (cytosol)
   Genes: spg:SpyM3_0602

8. 5,6,7,8-tetrahydrofolate:NADP+ oxidoreductase, EC 1.5.1.3
   NADP + Tetrahydrofolate <=> NADPH + H+ + Dihydrofolate  (cytosol)
   Genes: spg:SpyM3_0602

9. Dihydrofolate:NAD+ oxidoreductase, EC 1.5.1.3
   Dihydrofolate + NAD <=> NADH + H+ + Folate  (cytosol)
   Genes: spg:SpyM3_0602

10. 5,6,7,8-Tetrahydrofolate:NAD+ oxidoreductase, EC 1.5.1.3
   2 NAD + Tetrahydrofolate <=> 2 NADH + 2 H+ + Folate  (cytosol)
   Genes: spg:SpyM3_0602

11. Dihydrofolate:NADP+ oxidoreductase, EC 1.5.1.3
   NADP + Dihydrofolate <=> NADPH + H+ + Folate  (cytosol)
   Genes: spg:SpyM3_0602

12. 5,6,7,8-Tetrahydrofolate:NAD+ oxidoreductase, EC 1.5.1.3
   NADH + H+ + Dihydrofolate <=> NAD + Tetrahydrofolate  (cytosol)
   Genes: spg:SpyM3_0602

13. 10-Formyltetrahydrofolate:L-methionyl-tRNA N-formyltransferase, EC 2.1.2.9
   10-Formyltetrahydrofolate + L-Methionyl-tRNA <=> N-Formylmethionyl-tRNA + H+ + Tetrahydrofolate  (cytosol)
   Genes: soz:Spy49_1261c or esi:Exig_1926 or eat:EAT1b_2867

14. Formate--Tetrahydrofolate Ligase, EC 6.3.4.3
   ATP + Formate + Tetrahydrofolate <=> ADP + Phosphate + 10-Formyltetrahydrofolate  (cytosol)
   Genes: soz:Spy49_0959c or soz:Spy49_1727

Subsystem: One carbon pool by folate